One subsystem of e_coli_core (jccvila/Estrelaetal2021_FunctionalAttractors), a genome-scale metabolic model of Escherichia coli str. K-12 substr. MG1655: 11 reactions and 17 genes.
The model file names no subsystems; reactions are grouped by the subsystem or pathway that their identifiers have in BiGG, VMH, KEGG or MetaCyc, so a group may be only a fragment of its pathway.

1. Pyruvate formate lyase, EC 2.3.1.54
   CoA + Pyruvate + 0.000945176 CAFBA cost fake metabolite -> Acetyl-CoA + Formate  (cytosol)
   Genes: (pflA and pflB and grcA) or (pflA and pflB) or (pflA and tdcE) or (pflD and pflC)

2. Phosphotransacetylase, EC 2.3.1.8
   Acetyl-CoA + Phosphate + 0.000945176 CAFBA cost fake metabolite -> Acetyl phosphate + CoA  (cytosol)
   Genes: pta or eutD

3. Acetate kinase, EC 2.7.2.15, 2.7.2.1
   Acetyl phosphate + ADP + 0.000945176 CAFBA cost fake metabolite -> Acetate + ATP  (cytosol)
   Genes: tdcD or ackA or purT

4. Acetate kinase, EC 2.7.2.15, 2.7.2.1
   Acetate + ATP + 0.000945176 CAFBA cost fake metabolite -> Acetyl phosphate + ADP  (cytosol)
   Genes: tdcD or ackA or purT

5. Phosphotransacetylase, EC 2.3.1.8
   Acetyl phosphate + CoA + 0.000945176 CAFBA cost fake metabolite -> Acetyl-CoA + Phosphate  (cytosol)
   Genes: pta or eutD

6. Acetaldehyde dehydrogenase (acetylating), EC 1.2.1.10
   Acetyl-CoA + H+ + NADH + 0.000945176 CAFBA cost fake metabolite -> Acetaldehyde + CoA + NAD+  (cytosol)
   Genes: mhpF or adhE

7. Acetaldehyde dehydrogenase (acetylating), EC 1.2.1.10
   Acetaldehyde + CoA + NAD+ + 0.000945176 CAFBA cost fake metabolite -> Acetyl-CoA + H+ + NADH  (cytosol)
   Genes: mhpF or adhE

8. Alcohol dehydrogenase (ethanol), EC 1.1.1.71, 1.1.1.1
   Acetaldehyde + H+ + NADH + 0.000945176 CAFBA cost fake metabolite -> Ethanol + NAD+  (cytosol)
   Genes: frmA or adhP or adhE

9. Alcohol dehydrogenase (ethanol), EC 1.1.1.71, 1.1.1.1
   Ethanol + NAD+ + 0.000945176 CAFBA cost fake metabolite -> Acetaldehyde + H+ + NADH  (cytosol)
   Genes: frmA or adhP or adhE

10. D-lactate dehydrogenase, EC 1.1.1.28
   D-Lactate + NAD+ + 0.000945176 CAFBA cost fake metabolite -> H+ + NADH + Pyruvate  (cytosol)
   Genes: dld or ldhA

11. D-lactate dehydrogenase, EC 1.1.1.28
   H+ + NADH + Pyruvate + 0.000945176 CAFBA cost fake metabolite -> D-Lactate + NAD+  (cytosol)
   Genes: dld or ldhA

Genes: pflA, pflB, grcA, tdcE, pflD, pflC, mhpF, adhE, frmA, adhP, tdcD, ackA, purT, pta, eutD, dld, ldhA

Subsystem: Pyruvate metabolism